SRR9274879.asm1 (Gibbons-Lab/2021_microbiome_course_data): Nitrogen metabolism
Organism: an organism or community that the file does not name
7 reactions and 6 genes.
The model file names no subsystems; reactions are grouped by the subsystem or pathway that their identifiers have in BiGG, VMH, KEGG or MetaCyc, so a group may be only a fragment of its pathway.

- Allantoin + H2O -> Allantoate + H+ in the cytosol. Allantoinase (EC 3.5.2.5), encoded by k141_23_18 or k141_53_50.
- CO2 + H2O <-> Carbonic acid in the cytosol. Carboxylic acid dissociation, encoded by k141_1_31.
- H2O + 2 H+ + (-)-Ureidoglycolate -> CO2 + Glyoxylate + 2 Ammonium in the cytosol. Ureidoglycolate hydrolase (EC 3.5.1.116, 3.5.3.19), no gene assigned.
- ATP + Bicarbonate + Urea <-> ADP + Allophanate + H+ + Phosphate in the cytosol. Urea carboxylase (EC 6.3.4.6), no gene assigned.
- Allophanate + H2O + 3 H+ -> 2 CO2 + 2 Ammonium in the cytosol. Allophanate hydrolase (EC 3.5.1.54), encoded by k141_85_46.
- L-Glutamate + H2O + Nicotinamide adenine dinucleotide <-> 2-Oxoglutarate + 2 H+ + Nicotinamide adenine dinucleotide - reduced + Ammonia in the cytosol. Glutamate dehydrogenase (NAD) (EC 1.4.1.2, 1.4.1.3, 1.4.1.4), encoded by k141_1_27.
- 2-Oxoglutarate + 2 Reduced ferredoxin + L-Glutamine + 2 H+ -> 2 Oxidized ferredoxin + 2 L-Glutamate in the cytosol. L-glutamate ferredoxin oxidoreductase (EC 1.4.7.1), encoded by k141_53_63.